One subsystem of NfH1_transposed_filled_constrained (YahyaFarooqi/AntiGEM), a genome-scale metabolic model of Bacillus subtilis subsp. subtilis str. 168: 16 reactions and 22 genes.
The model file names no subsystems; reactions are grouped by the subsystem or pathway that their identifiers have in BiGG, VMH, KEGG or MetaCyc, so a group may be only a fragment of its pathway.

1. 3  AMP transport inout via proton symport
   3 AMP [extracellular space] + H+ [extracellular space] => 3 AMP [cytosol] + H+ [cytosol]

2. L phenylalanine reversible transport via proton symport
   H+ [extracellular space] + L-Phenylalanine [extracellular space] => H+ [cytosol] + L-Phenylalanine [cytosol] Closed in the default model.

3. L arginine phosphate transport inout via proton symport
   L Arginine phosphate [extracellular space] + H+ [extracellular space] => L Arginine phosphate [cytosol] + H+ [cytosol]

4. Calcium transport inout via proton antiporter
   Calcium [extracellular space] + H+ [cytosol] => Calcium [cytosol] + H+ [extracellular space]
   Genes: chaA [BSU07920]

5. Citrate transport in via Ca complex
   Calcium [extracellular space] + Citrate [extracellular space] + H+ [extracellular space] => Calcium [cytosol] + Citrate [cytosol] + H+ [cytosol]
   Genes: citM [BSU07610] or citH [BSU39060] Closed in the default model.

6. Ferric iron uptake, plasma membrane
   Iron (Fe3+) [extracellular space] => Iron (Fe3+) [cytosol]
   Genes: efeU [BSU38280] and efeM [BSU38270] and efeB [BSU38260]

7. Formate transport in via proton symport
   Formate [cytosol] + H+ [cytosol] => Formate [extracellular space] + H+ [extracellular space]
   Genes: yrhG [BSU27200]

8. Na+/glutamate symport
   L-Glutamate [extracellular space] + Sodium [extracellular space] => L-Glutamate [cytosol] + Sodium [cytosol]
   Genes: tcyP [BSU09130] or gltT [BSU10220] Closed in the default model.

9. L glutamate transport via proton symport  reversible
   L-Glutamate [extracellular space] + H+ [extracellular space] => L-Glutamate [cytosol] + H+ [cytosol]
   Genes: gltT [BSU10220] or gltP [BSU02340]

10. Potassium transport via uniport (facilitated diffusion)
   Potassium [extracellular space] => Potassium [cytosol]
   Genes: kbfO [BSU31322]

11. Magnesium transport in/out via permease (no H+)
   Magnesium [extracellular space] => Magnesium [cytosol]
   Genes: mgtE [BSU13300] or yfjQ [BSU08000] or yqxL [BSU24740]

12. L lysine transport out via proton antiport reversible
   H+ [extracellular space] + L-Lysine [cytosol] => H+ [cytosol] + L-Lysine [extracellular space]
   Genes: yisU [BSU10870] Closed in the default model.

13. O Phospho L serine transport in via proton symport
   H+ [cytosol] + O-Phospho-L-serine [cytosol] => H+ [extracellular space] + O-Phospho-L-serine [extracellular space]

14. Sulfate transport in via proton symport
   H+ [extracellular space] + Sulfate [extracellular space] => H+ [cytosol] + Sulfate [cytosol]
   Genes: ybaR [BSU01580] or cysP [BSU15580] or yvdB [BSU34660]

15. L tryptophan reversible transport via proton symport
   H+ [extracellular space] + L-Tryptophan [extracellular space] => H+ [cytosol] + L-Tryptophan [cytosol]
   Genes: trpP [BSU10010]

16. D-glucose transport via PEP:Pyr PTS
   D-Glucose [extracellular space] + Phosphoenolpyruvate [cytosol] => D-Glucose 6-phosphate [cytosol] + Pyruvate [cytosol]
   Genes: ptsG [BSU13890] and ptsH [BSU13900] and ptsI [BSU13910]

Subsystem: Transport